One subsystem of KB1 (AGStecher/OMM12-Resource), a genome-scale metabolic model of Enterococcus faecalis: 19 reactions and 1 gene.

1. Succinyl-CoA:acetyl-CoA C-acyltransferase, EC 2.3.1.9, 2.3.1.16
   CoA + 3-Oxoadipyl-CoA → Acetyl-CoA + Succinyl-CoA  (cytosol)
   Genes: QQR12065_1

2. acetyl-CoA:propanoyl-CoA 2-C-acetyltransferase, EC 2.3.1.9, 2.3.1.16
   Acetyl-CoA + Propionyl-CoA ⇌ CoA + 2-Methylacetoacetyl-CoA  (cytosol)
   Genes: QQR12065_1

3. butanoyl-CoA:acetyl-CoA C-butanoyltransferase, EC 2.3.1.9, 2.3.1.16
   Acetyl-CoA + Butyryl-CoA ⇌ CoA + 3-Oxohexanoyl-CoA  (cytosol)
   Genes: QQR12065_1

4. Octanoyl-CoA:acetyl-CoA C-acyltransferase, EC 2.3.1.9, 2.3.1.16
   Acetyl-CoA + Octanoyl-CoA ⇌ CoA + 3-Oxodecanoyl-CoA  (cytosol)
   Genes: QQR12065_1

5. myristoyl-CoA:acetylCoA C-myristoyltransferase, EC 2.3.1.9, 2.3.1.16
   Acetyl-CoA + Myristoyl-CoA ⇌ CoA + 3-Oxopalmitoyl-CoA  (cytosol)
   Genes: QQR12065_1

6. Decanoyl-CoA:acetyl-CoA C-acyltransferase, EC 2.3.1.9, 2.3.1.16
   Acetyl-CoA + Decanoyl-CoA ⇌ CoA + 3-Oxododecanoyl-CoA  (cytosol)
   Genes: QQR12065_1

7. Hexanoyl-CoA:acetyl-CoA C-acyltransferase, EC 2.3.1.9, 2.3.1.16
   Acetyl-CoA + Hexanoyl-CoA ⇌ CoA + 3-Oxooctanoyl-CoA  (cytosol)
   Genes: QQR12065_1

8. rxn03796, EC 2.3.1.9, 2.3.1.16
   CoA + Benzoyl acetyl-CoA ⇌ H+ + Acetyl-CoA + Benzoyl-CoA  (cytosol)
   Genes: QQR12065_1

9. Acyl-CoA:acetyl-CoA C-acyltransferase, EC 2.3.1.9, 2.3.1.16
   Acetyl-CoA + Acyl-CoA ⇌ CoA + 3-Oxoacyl-CoA  (cytosol)
   Genes: QQR12065_1

10. Lauroyl-CoA:acetyl-CoA C-acyltransferase, EC 2.3.1.9, 2.3.1.16
   Acetyl-CoA + Lauroyl-CoA ⇌ CoA + 3-Oxotetradecanoyl-CoA  (cytosol)
   Genes: QQR12065_1

11. rxn07681, EC 2.3.1.9, 2.3.1.16
   Acetyl-CoA + OPC6-CoA ⇌ CoA + 3-Oxo-OPC8-CoA  (cytosol)
   Genes: QQR12065_1

12. rxn07685, EC 2.3.1.9, 2.3.1.16
   Acetyl-CoA + OPC4-CoA ⇌ CoA + 3-Oxo-OPC6-CoA  (cytosol)
   Genes: QQR12065_1

13. rxn07689, EC 2.3.1.9, 2.3.1.16
   Acetyl-CoA + (+)-7-Isojasmonic acid CoA ⇌ CoA + 3-Oxo-OPC4-CoA  (cytosol)
   Genes: QQR12065_1

14. rxn07727, EC 2.3.1.9, 2.3.1.16
   Acetyl-CoA + (4Z,7Z,10Z,13Z,16Z,19Z)-Docosahexaenoyl-CoA ⇌ CoA + (6Z,9Z,12Z,15Z,18Z,21Z)-3-Oxotetracosahexa-6,9,12,15,18,21-enoyl-CoA  (cytosol)
   Genes: QQR12065_1

15. rxn07743, EC 2.3.1.9, 2.3.1.16
   Acetyl-CoA + (4Z,7Z,10Z,13Z,16Z)-Docosapentaenoyl-CoA ⇌ CoA + (6Z,9Z,12Z,15Z,18Z)-3-Oxotetracosapenta-6,9,12,15,18-enoyl-CoA  (cytosol)
   Genes: QQR12065_1

16. 7-methyl-3-oxo-6-octenoyl-CoA:acetyl-CoA C-acyltransferase, EC 2.3.1.9, 2.3.1.16
   CoA + 7-Methyl-3-oxo-6-octenoyl-CoA ⇌ Acetyl-CoA + 5-Methylhex-4-enoyl-CoA  (cytosol)
   Genes: QQR12065_1

17. 3-methylcrotonyl-CoA:acetyl-CoA C-acyltransferase, EC 2.3.1.9, 2.3.1.16
   CoA + 5-Methyl-3-oxo-4-hexenoyl-CoA ⇌ H+ + Acetyl-CoA + Dimethylacryloyl-CoA  (cytosol)
   Genes: QQR12065_1

18. acetyl-CoA C-acyltransferase, putative / 3-ketoacyl-CoA thiolase, putative, EC 2.3.1.9, 2.3.1.16
   CoA + 3alpha,7alpha-Dihydroxy-5beta-24-oxocholestanoyl-CoA → Propionyl-CoA + Chenodeoxyglycocholoyl-CoA  (cytosol)
   Genes: QQR12065_1

19. 3-ketoacyl-CoA thiolase, EC 2.3.1.9, 2.3.1.16
   CoA + 3-Oxostearoyl-CoA → H+ + Acetyl-CoA + Palmitoyl-CoA  (cytosol)
   Genes: QQR12065_1

Subsystem: fatty acid beta-oxidation I